Gut microbiome atlas model msp_0481: Histidine metabolism
Organism: Ruminococcus sp. CAG:579 (metagenomic species pangenome msp_0481)
9 reactions.
The model file names no subsystems; reactions are grouped by the subsystem or pathway that their identifiers have in BiGG, VMH, KEGG or MetaCyc, so a group may be only a fragment of its pathway.

1. 1-(5-Phospho-D-ribosyl)-ATP:pyrophosphate phosphoribosyl-transferase (rxn00789), EC 2.4.2.17
   ATP + PRPP => PPi + Phosphoribosyl-ATP  (cytosol)

2. Phosphoribosyl-ATP pyrophosphohydrolase (rxn02834), EC 3.6.1.31
   H2O + Phosphoribosyl-ATP => PPi + Phosphoribosyl-AMP  (cytosol)

3. 1-(5-phospho-D-ribosyl)-AMP 1,6-hydrolase (rxn02835), EC 3.5.4.19
   H2O + Phosphoribosyl-AMP <=> phosphoribosylformiminoaicar-phosphate  (cytosol)

4. N-(5'-Phospho-D-ribosylformimino)-5-amino-1- (rxn03175), EC 5.3.1.16
   phosphoribosylformiminoaicar-phosphate <=> phosphoribulosylformimino-AICAR-phosphate  (cytosol)

5. Imidazole-glycerol-3-phosphate synthase (rxn03135), EC 2.4.2.-, 4.1.3.-, 4.3.2.10
   L-Glutamine + phosphoribulosylformimino-AICAR-phosphate => L-Glutamate + H+ + D-erythro-imidazol-glycerol-phosphate + AICAR  (cytosol)

6. 5-Amino-2-oxopentanoate:2-oxoglutarate aminotransferase (rxn02320), EC 2.6.1.9
   2-Oxoglutarate + L-histidinol-phosphate <=> L-Glutamate + imidazole acetol-phosphate  (cytosol)

7. L-Histidine ammonia-lyase (rxn00867), EC 4.3.1.3
   L-Histidine <=> NH3 + Urocanate  (cytosol)

8. 4-imidazolone-5-propanoate amidohydrolase (rxn01642), EC 3.5.2.7
   H2O + 4-Imidazolone-5-propanoate => N-Formimino-L-glutamate  (cytosol)

9. L-Histidinol-phosphate phosphohydrolase (rxn02160), EC 3.1.3.15
   H2O + L-histidinol-phosphate => Phosphate + H+ + L-Histidinol  (cytosol)